One subsystem of Methanococcus_maripaludis_S2_SEED_model (marichards/methanococcus), a genome-scale metabolic model of Methanococcus maripaludis S2: 8 reactions and 5 genes.
The model file names no subsystems; reactions are grouped by the subsystem or pathway that their identifiers have in BiGG, VMH, KEGG or MetaCyc, so a group may be only a fragment of its pathway.

- D-Glucosamine1-phosphate + Acetyl-CoA -> H+ + N-Acetyl-D-glucosamine1-phosphate + CoA in the cytosol. Acetyl-CoA:D-glucosamine-1-phosphate N-acetyltransferase (EC 2.3.1.157), encoded by fig|267377.1.peg.1076 and fig|267377.1.peg.1076.
- N-Acetyl-D-glucosamine1-phosphate + UTP <-> PPi + UDP-N-acetylglucosamine in the cytosol. UTP:N-acetyl-alpha-D-glucosamine-1-phosphate uridylyltransferase (EC 2.7.7.23), encoded by fig|267377.1.peg.1076 and fig|267377.1.peg.1076.
- UDP-N-acetylglucosamine <-> UDP-N-acetyl-D-galactosamine in the cytosol. UDP-N-acetyl-D-glucosamine 4-epimerase (EC 5.1.3.7), encoded by fig|267377.1.peg.1090.
- H2O + UDP-N-acetylglucosamine -> UDP + N-Acetyl-D-mannosamine in the cytosol. UDP-N-acetyl-D-glucosamine 2-epimerase (EC 5.1.3.14), encoded by fig|267377.1.peg.705 or fig|267377.1.peg.357.
- UDP-N-acetylglucosamine <-> UDP-N-acetyl-D-mannosamine in the cytosol. UDP-N-acetyl-D-glucosamine 2-epimerase (EC 5.1.3.14), encoded by fig|267377.1.peg.705 or fig|267377.1.peg.357.
- Phosphoenolpyruvate + UDP-N-acetylglucosamine -> UDP-N-acetylglucosamine enolpyruvate + H+ + Phosphate in the cytosol. Phosphoenolpyruvate:UDP-N-acetyl-D-glucosamine (EC 2.5.1.7), encoded by unknown gene.
- UDP-N-acetylglucosamine enolpyruvate + H+ + NADPH -> UDP-MurNAc + NADP in the cytosol. UDP-N-acetylmuramate:NADP+ oxidoreductase (EC 1.1.1.158), encoded by unknown gene.
- D-Glucosamine1-phosphate <-> D-Glucosamine phosphate in the cytosol. D-Glucosamine 1-phosphate 1,6-phosphomutase (EC 5.4.2.10), encoded by fig|267377.1.peg.1077.

Genes: fig|267377.1.peg.1076, fig|267377.1.peg.1090, fig|267377.1.peg.1077, fig|267377.1.peg.705, fig|267377.1.peg.357

Subsystem: Amino sugar and nucleotide sugar metabolism